Cardiolipin Biosynthesis CL(16:0/i-18:0/23:0/i-24:0) (SMP0208972)

Organism: Homo sapiens
Category: Metabolite Pathway / Metabolic

Description:
Cardiolipin (CL) is an important component of the inner mitochondrial membrane where it constitutes about 20% of the total lipid composition. It is essential for the optimal function of numerous enzymes that are involved in mitochondrial energy metabolism (Wikipedia). Cardiolipin biosynthesis occurs mainly in the mitochondria, but there also exists an alternative synthesis route for CDP-diacylglycerol that takes place in the endoplasmic reticulum. This second route may supplement this pathway. All membrane-localized enzymes are coloured dark green in the image. First, dihydroxyacetone phosphate (or glycerone phosphate) from glycolysis is used by the cytosolic enzyme glycerol-3-phosphate dehydrogenase [NAD(+)] to synthesize sn-glycerol 3-phosphate. Second, the mitochondrial outer membrane enzyme glycerol-3-phosphate acyltransferase esterifies an acyl-group to the sn-1 position of sn-glycerol 3-phosphate to form 1-acyl-sn-glycerol 3-phosphate (lysophosphatidic acid or LPA). Third, the enzyme 1-acyl-sn-glycerol-3-phosphate acyltransferase converts LPA into phosphatidic acid (PA or 1,2-diacyl-sn-glycerol 3-phosphate) by esterifying an acyl-group to the sn-2 position of the glycerol backbone. PA is then transferred to the inner mitochondrial membrane to continue cardiolipin synthesis. Fourth, magnesium-dependent phosphatidate cytidylyltransferase catalyzes the conversion of PA into CDP-diacylglycerol. Fifth, CDP-diacylglycerol--glycerol-3-phosphate 3-phosphatidyltransferase synthesizes phosphatidylglycerophosphate (PGP). Sixth, phosphatidylglycerophosphatase and protein-tyrosine phosphatase dephosphorylates PGP to form phosphatidylglycerol (PG). Last, cardiolipin synthase catalyzes the synthesis of cardiolipin by transferring a phosphatidyl group from a second CDP-diacylglycerol to PG. It requires a divalent metal cation cofactor.

References:
PMID 16678169, PMID 21173190, PMID 22409430, PMID 18238778, PMID 24549054, PMID 7772607, PMID 14702039, PMID 17974005